Pyruvate metabolism in Klebsiella pneumoniae subsp pneumoniae WGLW5
Subsystem of AGORA2 Klebsiella pneumoniae subsp pneumoniae WGLW5, a genome-scale metabolic model of Klebsiella pneumoniae subsp pneumoniae WGLW5, version 2.01. It holds 38 reactions and 99 genes.
Reactions are grouped by the subsystem they have in other AGORA2 strains.

- Water + S-(2-Hydroxyacyl)glutathione <=> 2-Hydroxy carboxylate + Reduced glutathione in the cytoplasm. S-(2-Hydroxyacyl)glutathione hydrolase, encoded by WP_002916589.1.
- Reduced glutathione + methylglyoxal => (R)-S-lactoylglutathionate(1-) in the cytoplasm. Lactoylglutathione Lyase (EC 4.4.1.5), encoded by HMPREF1308_RS24790 or WP_002907764.1 or HMPREF1308_RS16665. Rhea 19072; KEGG R02530; MetaNetX MNXR100355.
- Water + (R)-S-lactoylglutathionate(1-) => Reduced glutathione + proton + D-lactate in the cytoplasm. Hydroxyacylglutathione Hydrolase (EC 3.1.2.6), encoded by WP_004145833.1 or HMPREF1308_RS25015 or WP_002916589.1. Rhea 25248; KEGG R01736; MetaNetX MNXR100353.
- 2 Ferricytochrome c + D-lactate => 2 Ferrocytochrome C + 2 proton + Pyruvate in the cytoplasm. D-Lactate dehydrogenase irreversible (EC 1.1.2.4, 1.1.2.5), encoded by WP_002912827.1 or HMPREF1308_RS19255 or HMPREF1308_RS13295. MetaNetX MNXR68632.
- 2-Oxobutanoate + proton + Pyruvate => (S)-2-Aceto-2-hydroxybutanoate + Carbon dioxide in the cytoplasm. 2-aceto-2-hydroxybutanoate synthase (EC 2.2.1.6), encoded by WP_004185403.1 or WP_004173858.1 or WP_004184319.1. MetaNetX MNXR76182.
- Acetylenedicarboxylate + Water + proton <=> Carbon dioxide + Pyruvate in the cytoplasm. acetylenedicarboxylate carboxy-lyase (pyruvate-forming), encoded by WP_004185485.1.
- Propanal + Pyruvate <=> 4-Hydroxy-2-oxohexanoate in the cytoplasm. 4-hydroxy-2-oxohexanoate pyruvate-lyase (propanal-forming), encoded by HMPREF1308_RS16015 or WP_004184400.1.
- D-lactate + Nicotinamide adenine dinucleotide <=> proton + Nicotinamide adenine dinucleotide - reduced + Pyruvate in the cytoplasm. D-Lactate Dehydrogenase (EC 1.1.1.28), encoded by HMPREF1308_RS13295 or HMPREF1308_RS19255 or WP_002912827.1 or HMPREF1308_RS13295 or HMPREF1308_RS19255 or WP_002912827.1. Rhea 16372; KEGG R00704; MetaNetX MNXR101037.
- Coenzyme A + Pyruvate => Acetyl-CoA + Formate in the cytoplasm. pyruvate formate lyase (EC 2.3.1.54), encoded by HMPREF1308_RS26675 or HMPREF1308_RS11610 or HMPREF1308_RS21090 or HMPREF1308_RS14885 or HMPREF1308_RS21880 or HMPREF1308_RS21515 or HMPREF1308_RS26680 or HMPREF1308_RS21520 or HMPREF1308_RS21875 or HMPREF1308_RS21095. MetaNetX MNXR4175.
- Acetaldehyde + Coenzyme A + Nicotinamide adenine dinucleotide <=> Acetyl-CoA + proton + Nicotinamide adenine dinucleotide - reduced in the cytoplasm. acetaldehyde dehydrogenase (acetylating) (EC 1.2.1.10), encoded by WP_004182808.1 or WP_004180342.1 or HMPREF1308_RS26660 or HMPREF1308_RS12160 or HMPREF1308_RS15305. MetaNetX MNXR353.
- Acetyl-CoA + Carboxybiotin-carboxyl-carrier protein => Holocarboxylase (biotin covalent bound to Lys residue of apoC) + Malonyl-CoA in the cytoplasm. Acetyl-CoA:carbon-dioxide ligase (ADP-forming) (EC 6.4.1.2), encoded by HMPREF1308_RS25145 and HMPREF1308_RS12570. MetaNetX MNXR48676.
- Acetyl-CoA + Carbon dioxide + Reduced ferredoxin <=> Coenzyme A + Oxidized ferredoxin + proton + Pyruvate in the cytoplasm. Pyruvate-flavodoxin oxidoreductase (EC 1.2.7.-) (EC 1.2.7.1), encoded by HMPREF1308_RS19270. MetaNetX MNXR84837.
- Water + Pyruvate + Ubiquinone-8 => Acetate + Carbon dioxide + Ubiquinol-8 in the cytoplasm. pyruvate oxidase (EC 1.2.2.2), encoded by HMPREF1308_RS21645. MetaNetX MNXR55841.
- Acetate + ATP <=> Acetyl phosphate + ADP in the cytoplasm. acetate kinase (EC 2.7.2.1), encoded by WP_002913195.1 or HMPREF1308_RS12690 or HMPREF1308_RS14880 or WP_004175486.1 or HMPREF1308_RS14880 or WP_004185484.1. MetaNetX MNXR390.
- Acetyl phosphate + Water => Acetate + proton + hydrogenphosphate in the cytoplasm. acylphosphatase (2) (EC 3.6.1.7), encoded by HMPREF1308_RS21170. MetaNetX MNXR461.
- Acetyl-CoA + hydrogenphosphate <=> Acetyl phosphate + Coenzyme A in the cytoplasm. phosphotransacetylase (EC 2.3.1.8), encoded by WP_002913196.1 or WP_004185055.1 or HMPREF1308_RS12685. MetaNetX MNXR4502.
- proton + Pyruvate => Acetaldehyde + Carbon dioxide in the cytoplasm. pyruvate decarboxylase (EC 4.1.1.1), encoded by HMPREF1308_RS12410 or HMPREF1308_RS12410. MetaNetX MNXR4550.
- proton + O2 + hydrogenphosphate + Pyruvate => Acetyl phosphate + Carbon dioxide + Hydrogen peroxide in the cytoplasm. pyruvate oxidase (EC 1.2.3.3), encoded by WP_004183516.1. MetaNetX MNXR4372.
- Formate + proton => Carbon dioxide + Hydrogen in the cytoplasm. Formate-hydrogen lyase (EC 1.2.1.2, 1.12.1.2), no gene assigned. MetaNetX MNXR68996.
- D-lactate + Ubiquinone-8 => Pyruvate + Ubiquinol-8 in the cytoplasm. D-lactate dehydrogenase (EC 1.1.2.4), encoded by HMPREF1308_RS13295 or HMPREF1308_RS19255 or WP_002912827.1. MetaNetX MNXR69308.
- (3S)-citramalyl-CoA(5-) <=> Water + itaconyl-CoA(5-) in the cytoplasm. L-Citramalyl-CoA hydro-lyase, encoded by HMPREF1308_RS05775.
- Aminoacetaldehyde + Water + Nicotinamide adenine dinucleotide <=> Glycine + 2 proton + Nicotinamide adenine dinucleotide - reduced in the cytoplasm. aldehyde dehydrogenase (aminoacetaldehyde, nad[c]) (EC 1.2.1.3), encoded by WP_002901243.1 or WP_004185479.1 or WP_004178887.1 or WP_004176383.1 or HMPREF1308_RS23485 or WP_004183653.1 or WP_004174747.1 or WP_004152003.1 or WP_004151568.1 or HMPREF1308_RS11220. MetaNetX MNXR27865.
- (R)-Acetoin + Nicotinamide adenine dinucleotide => Diacetyl + proton + Nicotinamide adenine dinucleotide - reduced in the cytoplasm. acetoin dehydrogenase (EC 1.1.1.5), encoded by HMPREF1308_RS16330. MetaNetX MNXR15024.
- (R)-Acetoin <=> (S)-Acetoin in the cytoplasm. (R)-Acetoin racemase, encoded by HMPREF1308_RS07430 or HMPREF1308_RS17860 or HMPREF1308_RS17985 or WP_002920259.1.
- Carbon dioxide + Nicotinamide adenine dinucleotide - reduced + Succinyl-CoA => 2-Oxoglutarate + Coenzyme A + Nicotinamide adenine dinucleotide in the cytoplasm. 2-Oxogluterate synthase (EC 1.2.4.2, 1.8.1.4, 2.3.1.61), encoded by HMPREF1308_RS22480 or HMPREF1308_RS22475 or WP_004185563.1. MetaNetX MNXR595.
- D-Glyceraldehyde + proton + Nicotinamide adenine dinucleotide - reduced <=> Glycerol + Nicotinamide adenine dinucleotide in the cytoplasm. alcohol dehydrogenase (glycerol) (EC 1.1.1.1), encoded by HMPREF1308_RS06125 or WP_004183982.1 or WP_004188256.1 or WP_004151585.1 or WP_004183695.1 or HMPREF1308_RS03435 or WP_004178400.1 or WP_004182806.1 or HMPREF1308_RS0127405 or HMPREF1308_RS06890 or WP_009307654.1 or HMPREF1308_RS15305 or HMPREF1308_RS17350 or HMPREF1308_RS18370. MetaNetX MNXR68334.
- proton + Nicotinamide adenine dinucleotide - reduced + Propanal <=> Nicotinamide adenine dinucleotide + 1-Propanol in the cytoplasm. alcohol dehydrogenase Propanal, encoded by WP_004150927.1 or HMPREF1308_RS08640.
- glycerone + Phosphoenolpyruvate => Dihydroxyacetone phosphate + Pyruvate in the cytoplasm. Dihydroxyacetone phosphotransferase (EC 2.7.1.121), encoded by HMPREF1308_RS08605 or HMPREF1308_RS08605 or HMPREF1308_RS08605 or HMPREF1308_RS08610 or HMPREF1308_RS08605 or HMPREF1308_RS08615. MetaNetX MNXR1539.
- Dihydroxyacetone phosphate => methylglyoxal + hydrogenphosphate in the cytoplasm. Methylglyoxal Synthase (EC 4.2.3.3), encoded by HMPREF1308_RS21235 or WP_002898432.1. Rhea 17940; KEGG R01016; MetaNetX MNXR101551.
- enol-Oxaloacetate <=> Acetylenedicarboxylate + Water in the cytoplasm. 2-Hydroxyethylenedicarboxylate hydro-lyase, encoded by WP_004185485.1.
- Water + (S)-lactaldehyde + Nicotinamide adenine dinucleotide => 2 proton + L-lactate + Nicotinamide adenine dinucleotide - reduced in the cytoplasm. Lactaldehyde Dehydrogenase (EC 1.2.1.22), encoded by HMPREF1308_RS01010 or HMPREF1308_RS19040. Rhea 14280; KEGG R01446; MetaNetX MNXR101018.
- L-lactate => Acetaldehyde + Formate in the cytoplasm. S lactate acetaldehyde lyase formate forming, encoded by HMPREF1308_RS17975 or HMPREF1308_RS26175.
- 2 Ferricytochrome c + L-lactate => 2 Ferrocytochrome C + 2 proton + Pyruvate in the cytoplasm. L-Lactate dehydrogenase, irreversible, encoded by WP_004183986.1 or HMPREF1308_RS15575 or HMPREF1308_RS06500 or HMPREF1308_RS18350.
- L-lactate + Ubiquinone-8 => Pyruvate + Ubiquinol-8 in the cytoplasm. L-Lactate dehydrogenase (ubiquinone) (EC 1.1.2.3), encoded by WP_004183986.1 or HMPREF1308_RS18350 or HMPREF1308_RS06500 or HMPREF1308_RS15575. MetaNetX MNXR55668.
- L-lactate + Menaquinone 8 => Menaquinol 8 + Pyruvate in the cytoplasm. L-Lactate dehydrogenase (menaquinone) (EC 1.1.2.3), encoded by HMPREF1308_RS15575 or HMPREF1308_RS06500 or HMPREF1308_RS18350 or WP_004183986.1. MetaNetX MNXR69304.
- glycolaldehyde + proton + Nicotinamide adenine dinucleotide - reduced <=> 1,2-Ethanediol + Nicotinamide adenine dinucleotide in the cytoplasm. Lactaldehyde reductase (glycolaldehyde), encoded by WP_004149581.1 or HMPREF1308_RS10405 or WP_004187182.1. MetaNetX MNXR14888.
- L-malate + Nicotinamide adenine dinucleotide phosphate => Carbon dioxide + Nicotinamide adenine dinucleotide phosphate - reduced + Pyruvate in the cytoplasm. Malic Enzyme (NADP) (EC 1.1.1.40), encoded by HMPREF1308_RS12120 or WP_004185057.1. Rhea 18256; KEGG R00216; MetaNetX MNXR101443.
- Carbon dioxide + Water + Phosphoenolpyruvate => proton + Oxaloacetate + hydrogenphosphate in the cytoplasm. phosphoenolpyruvate carboxylase (EC 4.1.1.31), encoded by HMPREF1308_RS00625 or WP_004181636.1.

Genes: WP_002916589.1, HMPREF1308_RS05775, WP_002901243.1, WP_004185479.1, WP_004178887.1, WP_004176383.1, HMPREF1308_RS23485, WP_004183653.1, WP_004174747.1, WP_004152003.1, WP_004151568.1, HMPREF1308_RS11220, WP_004182808.1, WP_004180342.1, HMPREF1308_RS26660, HMPREF1308_RS12160, HMPREF1308_RS15305, HMPREF1308_RS25145, HMPREF1308_RS12570, WP_004185403.1, WP_004173858.1, WP_004184319.1, WP_002913195.1, HMPREF1308_RS12690, HMPREF1308_RS14880, WP_004175486.1, WP_004185484.1, HMPREF1308_RS16330, WP_004185485.1, HMPREF1308_RS07430, HMPREF1308_RS17860, HMPREF1308_RS17985, WP_002920259.1, HMPREF1308_RS21170, HMPREF1308_RS22480, HMPREF1308_RS22475, WP_004185563.1, HMPREF1308_RS06125, WP_004183982.1, WP_004188256.1, WP_004151585.1, WP_004183695.1, HMPREF1308_RS03435, WP_004178400.1, WP_004182806.1, HMPREF1308_RS0127405, HMPREF1308_RS06890, WP_009307654.1, HMPREF1308_RS17350, HMPREF1308_RS18370, WP_004150927.1, HMPREF1308_RS08640, HMPREF1308_RS08605, HMPREF1308_RS08610, HMPREF1308_RS08615, WP_002912827.1, HMPREF1308_RS19255, HMPREF1308_RS13295, WP_004145833.1, HMPREF1308_RS25015, HMPREF1308_RS16015, WP_004184400.1, HMPREF1308_RS17975, HMPREF1308_RS26175, HMPREF1308_RS01010, HMPREF1308_RS19040, WP_004149581.1, HMPREF1308_RS10405, WP_004187182.1, HMPREF1308_RS24790, WP_002907764.1, HMPREF1308_RS16665, WP_004183986.1, HMPREF1308_RS15575, HMPREF1308_RS06500, HMPREF1308_RS18350, HMPREF1308_RS12120, WP_004185057.1, HMPREF1308_RS21235, WP_002898432.1, HMPREF1308_RS26675, HMPREF1308_RS11610, HMPREF1308_RS21090, HMPREF1308_RS14885, HMPREF1308_RS21880, HMPREF1308_RS21515, HMPREF1308_RS26680, HMPREF1308_RS21520, HMPREF1308_RS21875, HMPREF1308_RS21095, HMPREF1308_RS19270, HMPREF1308_RS21645, HMPREF1308_RS00625, WP_004181636.1, WP_002913196.1, WP_004185055.1, HMPREF1308_RS12685, HMPREF1308_RS12410, WP_004183516.1